Organism: Mus musculus
Category: Metabolic

## Description
A triglyceride (TG, triacylglycerol, TAG, or triacylglyceride) is an ester derived from glycerol and three fatty acids. Triglycerides are the main constituents of body fat in humans and other animals, as well as vegetable fat. They are also present in the blood to enable the bidirectional transference of adipose fat and blood glucose from the liver, and are a major component of human skin oils (Wikipedia). De novo biosynthesis of triglycerides is also known as the phosphatidic acid pathway, and it is mainly associated with the liver and adipose tissue. All membrane-localized enzymes are coloured dark green in the image. First, dihydroxyacetone phosphate (or glycerone phosphate) from glycolysis is used by the cytosolic enzyme glycerol-3-phosphate dehydrogenase [NAD(+)] to synthesize sn-glycerol 3-phosphate. Second, the mitochondrial outer membrane enzyme glycerol-3-phosphate acyltransferase esterifies an acyl-group to the sn-1 position of sn-glycerol 3-phosphate to form 1-acyl-sn-glycerol 3-phosphate (lysophosphatidic acid or LPA). The next three steps are localized to the endoplasmic reticulum membrane. The enzyme 1-acyl-sn-glycerol-3-phosphate acyltransferase converts LPA into phosphatidic acid (1,2-diacyl-sn-glycerol 3-phosphate) by esterifying an acyl-group to the sn-2 position of the glycerol backbone. Next, magnesium-dependent phosphatidate phosphatase catalyzes the conversion of phosphatidic acid into diacylglycerol. Last, the enzyme diacylglycerol O-acyltransferase synthesizes triacylglycerol from diacylglycerol and a fatty acyl-CoA.

## Proteins
Diacylglycerol O-acyltransferase 1 (Dgat1, Q9Z2A7); Glycerol-3-phosphate acyltransferase 1, mitochondrial (Gpam, Q61586); Phosphatidate phosphatase LPIN1 (Lpin1, Q91ZP3); 1-acyl-sn-glycerol-3-phosphate acyltransferase beta (Agpat2, Q8K3K7); Glycerol-3-phosphate dehydrogenase [NAD(+)], cytoplasmic (Gpd1, P13707)

## Metabolites
Coenzyme A; DG(20:0/20:1(11Z)/0:0); Dihydroxyacetone phosphate; Eicosanoyl-CoA; Glycerol 3-phosphate; Gondoyl-CoA; Hydrogen Ion; LPA(20:0/0:0); NAD; NADH; PA(20:0/20:1(11Z)); Phosphate; TG(20:0/20:1(11Z)/24:0); Tetracosanoyl-CoA; Water

## Reactions
1. NADH + Dihydroxyacetone phosphate + Hydrogen Ion => NAD + Glycerol 3-phosphate; catalyst: Glycerol-3-phosphate dehydrogenase [NAD(+)], cytoplasmic (Gpd1)
2. Eicosanoyl-CoA + Glycerol 3-phosphate => Coenzyme A + LPA(20:0/0:0); catalyst: Glycerol-3-phosphate acyltransferase 1, mitochondrial (Gpam)
3. Transport: LPA(20:0/0:0) [Mitochondrial Outer Membrane] => LPA(20:0/0:0) [Endoplasmic Reticulum Membrane]
4. LPA(20:0/0:0) + Gondoyl-CoA => Coenzyme A + PA(20:0/20:1(11Z)); catalyst: 1-acyl-sn-glycerol-3-phosphate acyltransferase beta (Agpat2)
5. PA(20:0/20:1(11Z)) + Water => DG(20:0/20:1(11Z)/0:0) + Phosphate; catalyst: Phosphatidate phosphatase LPIN1 (Lpin1)
6. DG(20:0/20:1(11Z)/0:0) + Tetracosanoyl-CoA => Coenzyme A + TG(20:0/20:1(11Z)/24:0); catalyst: Diacylglycerol O-acyltransferase 1 (Dgat1)

## Linked pathways
Glycolysis via Dihydroxyacetone phosphate

Pathway: De Novo Triacylglycerol Biosynthesis TG(20:0/20:1(11Z)/24:0) (SMP0067465, PW068475)